A KEGG organism pathway
Organism: Rhodococcus erythropolis BG43 (Prokaryotes > Bacteria > Actinomycetota > Rhodococcus)
The steps and any description are KEGG's general ones. This genome's genes are matched to them by orthology.
Only part of this genome's gene assignments is listed here.

Genes:
XU06_07305: exodeoxyribonuclease III [K01142; EC 3.1.11.2]
XU06_09875: exodeoxyribonuclease III [K01142; EC 3.1.11.2]
XU06_19605: 3-methyladenine DNA glycosylase [K01246; EC 3.2.2.20]
XU06_11365: NAD-dependent DNA ligase LigA [K01972; EC 6.5.1.2]
XU06_15580: DNA polymerase I [K02335; EC 2.7.7.7]
XU06_03480: adenine glycosylase [K03575; EC 3.2.2.31]
XU06_11575: uracil-DNA glycosylase [K03648; EC 3.2.2.27]
XU06_19840: DNA glycosylase [K03649; EC 3.2.2.28]
XU06_15325: 3-methyladenine DNA glycosylase [K03652; EC 3.2.2.21]
XU06_10235: DNA glycosylase [K05522; EC 3.2.2.-, 4.2.99.18]
XU06_17850: DNA glycosylase [K05522; EC 3.2.2.-, 4.2.99.18]
XU06_11625: 5-hydroxymethyluracil DNA glycosylase [K10563; EC 3.2.2.23, 4.2.99.18]
XU06_21105: DNA lyase [K10563; EC 3.2.2.23, 4.2.99.18]
XU06_02520: endonuclease III [K10773; EC 3.2.2.-, 4.2.99.18]
XU06_25190: DNA-3-methyladenine glycosylase [K13529; EC 3.2.2.21]

The pathway described above: Base excision repair - Rhodococcus erythropolis BG43
KEGG pathway reb03410
Class: Genetic Information Processing > Replication and repair
